One subsystem of Path2Models BMID000000141689, a genome-scale metabolic model of Campylobacter jejuni subsp. jejuni serotype O:2 (strain NCTC 11168): 5 reactions and 4 genes.
The model assigns no subsystems; reactions are grouped by the KEGG pathway of their KEGG reaction, so a group may be only a fragment of its pathway. Arrows are two-way because the pipeline did not curate directions.

- CO(2) + 2-oxoglutarate + NADPH ⇌ NADP(+) + isocitrate(3-) in the intracellular. Isocitrate:NADP+ oxidoreductase (decarboxylating) (EC 1.1.1.42), encoded by icd [Cj0531]. KEGG R00267.
- H2O + L-cysteinylglycine ⇌ glycine + L-cysteine zwitterion in the intracellular. L-cysteinylglycine dipeptidase (EC 3.4.11.1, 3.4.11.2, 3.4.11.23, 3.4.13.-, 3.4.13.18, 3.4.13.3), encoded by pepA [Cj0929] or Cj0980. KEGG R00899.
- H2O + R-S-Cysteinylglycine ⇌ S-alkyl-L-cysteine + glycine in the intracellular. R04951 (EC 3.4.11.1, 3.4.11.2, 3.4.11.23, 3.4.13.-), encoded by pepA [Cj0929] or Cj0980. KEGG R04951.
- H(+) + glutathionylspermidinium(2+) + ADP + phosphate ⇌ spermidine(3+) + ATP + glutathione in the intracellular. gamma-L-glutamyl-L-cysteinyl-glycine:spermidine ligase (ADP-forming) (EC 6.3.1.8, 6.3.1.9), encoded by Cj0372. KEGG R01917.
- spermidine(3+) + glutathione ⇌ glutathionylspermidinium(2+) + H2O in the intracellular. gamma-L-glutamyl-L-cysteinyl-glycine:spermidine amidase (EC 3.5.1.-, 3.5.1.78), encoded by Cj0372. KEGG R01918.

Genes: icd, Cj0372, pepA, Cj0980

Subsystem: Glutathione metabolism